SGB_006 (petemeng/metagenomics-best-practices): adenosine ribonucleotides de novo biosynthesis
Organism: an organism or community that the file does not name
5 reactions and 4 genes.

reaction | equation | compartment | EC | gene rule | PMID
rxn00097_c0: ATP:AMP phosphotransferase | H+ + ATP + AMP ⇌ 2 ADP | cytosol | 2.7.4.3 | SGB_006__k141_38173_3 | -
rxn00838_c0: IMP:L-aspartate ligase (GDP-forming) | GTP + L-Aspartate + IMP → Phosphate + 2 H+ + GDP + Adenylosuccinate | cytosol | 6.3.4.4 | SGB_006__k141_26999_2 or SGB_006__k141_52848_1 | -
rxn00800_c0: N6-(1,2-dicarboxyethyl)AMP AMP-lyase (fumarate-forming) | Adenylosuccinate ⇌ AMP + Fumarate | cytosol | 4.3.2.2 | SGB_006__k141_4345_1 | -
rxn03136_c0: 1-(5'-Phosphoribosyl)-5-amino-4-(N-succinocarboxamide)-imidazole AMP-lyase | SAICAR ⇌ H+ + Fumarate + AICAR | cytosol | 4.3.2.2 | SGB_006__k141_4345_1 | -
rxn01127_c0: ATP:dAMP phosphotransferase | H+ + ATP + dAMP ⇌ ADP + dADP | cytosol | 2.7.4.3 | SGB_006__k141_38173_3 | -

Genes: SGB_006__k141_38173_3, SGB_006__k141_4345_1, SGB_006__k141_26999_2, SGB_006__k141_52848_1